Propanoate metabolism in Acinetobacter baumannii AB 1595 8
Subsystem of AGORA2 Acinetobacter baumannii AB 1595 8, a genome-scale metabolic model of Acinetobacter baumannii AB 1595 8, version 2.01. It holds 8 reactions and 10 genes.

- Acetoacetate + ATP + Coenzyme A => Acetoacetyl-CoA + AMP + Diphosphate in the cytosol. Acetoacetyl Coenzyme A:Acetate Coa-Transferase (EC 6.2.1.16), encoded by (B744_RS0103470 or B744_RS0114290) or (unknown gene and (B744_RS0100350 or B744_RS0103470 or B744_RS0114290)).
- ATP + Coenzyme A + Propionate => ADP + hydrogenphosphate + Propanoyl-CoA in the cytosol. Acetate Coenzyme A Ligase (ADP-Forming) (EC 6.2.1.13), encoded by B744_RS0113450 and unknown gene.
- Water + Oxaloacetate + Propanoyl-CoA => 2-methylcitrate(3-) + Coenzyme A + proton in the cytosol. 2-Methylcitrate Synthase (EC 2.3.3.5), encoded by B744_RS0118690.
- 2-methylcitrate(3-) => (Z)-but-2-ene-1,2,3-tricarboxylate + Water in the cytosol. 2-methylcitrate dehydratase (EC 4.2.1.79), encoded by B744_RS0118685.
- (Z)-but-2-ene-1,2,3-tricarboxylate + Water <=> (2S,3R)-3-hydroxybutane-1,2,3-tricarboxylate in the cytosol. 2-Methylisocitrate Dehydratase (EC 4.2.1.99), encoded by B744_RS0116180.
- (2S,3R)-3-hydroxybutane-1,2,3-tricarboxylate <=> Pyruvate + Succinate in the cytosol. methylisocitrate lyase (EC 4.1.3.30), encoded by B744_RS0118695.
- hydrogenphosphate + Propanoyl-CoA => Coenzyme A + Propanoyl phosphate in the cytosol. Phosphate acetyltransferase (EC 2.3.1.8), encoded by B744_RS0110900.
- ADP + Propanoyl phosphate <=> ATP + Propionate in the cytosol. Propionate kinase (EC 2.7.2.1), encoded by B744_RS0110895.